One subsystem of AGORA2 Escherichia coli O08, a genome-scale metabolic model of Escherichia coli O08, version 2.01: 13 reactions and 25 genes.

1. D-Glutamate hydro-lyase (cyclizing)
   D-Glutamate <-> 5-Oxo-D-proline + H2O  (cytosol)
   Genes: C202_RS11650 or WP_071594069.1

2. glutamate racemase, EC 5.1.1.3
   D-Glutamate <-> L-glutamate  (cytosol)
   Genes: 1227814.3.3980.peg
   MetaNetX MNXR31606

3. 4-aminobutyrate transaminase, EC 2.6.1.19
   4-Aminobutanoate + 2-Oxoglutarate <-> L-glutamate + Succinic semialdehyde  (cytosol)
   Genes: C202_RS11315 or C202_RS17855
   MetaNetX MNXR30569

4. L-Alanine Transaminase, EC 2.6.1.2
   2-Oxoglutarate + L-alanine <-> L-glutamate + Pyruvate  (cytosol)
   Genes: 1227814.3.2266.peg
   Rhea 19456; KEGG R00258; MetaNetX MNXR95698

5. ATP:L-glutamate 1-phosphotransferase
   ATP + L-glutamate + H+ <-> ADP + L-Glutamyl 1-phosphate  (cytosol)
   Genes: C202_RS10010 or WP_000111269.1

6. Glutamine Synthetase, EC 6.3.1.2
   ATP + L-glutamate + Ammonium -> ADP + L-glutamine + H+ + phosphate  (cytosol)
   Genes: 1227814.3.3876_18.peg
   Rhea 16172; KEGG R00253; MetaNetX MNXR100024

7. glutaminase, EC 1.4.1.13, 1.4.7.1, 3.5.1.2, 3.5.1.38, 4.3.3.6, 6.3.4.2, 6.3.5.2, 6.3.5.4, 6.3.5.5
   L-glutamine + H2O -> L-glutamate + Ammonium  (cytosol)
   Genes: 1227814.3.1499.peg or 1227814.3.464.peg
   Rhea 15892; KEGG R00256; MetaNetX MNXR100030

8. Glutamate Decarboxylase, EC 4.1.1.15
   L-glutamate + H+ -> 4-Aminobutanoate + CO2  (cytosol)
   Genes: (C202_RS07085 or WP_001697114.1 or C202_RS16860) or (WP_001300904.1 or WP_000978647.1)
   Rhea 17788; KEGG R00261; MetaNetX MNXR95942

9. glutamate dehydrogenase (NADP), EC 1.4.1.4
   L-glutamate + H2O + NADP+ <-> 2-Oxoglutarate + H+ + NADPH + Ammonium  (cytosol)
   Genes: 1227814.3.1715_8.peg
   MetaNetX MNXR82980

10. L-Glutamate:NADP+ oxidoreductase (transaminating), EC 1.4.1.13
   2 L-glutamate + NADP+ <-> 2-Oxoglutarate + L-glutamine + H+ + NADPH  (cytosol)
   Genes: C202_RS08495 and (C202_RS11590 or C202_RS08490)
   MetaNetX MNXR31609

11. glutamate synthase (NADH2), EC 1.4.1.13
   2-Oxoglutarate + L-glutamine + H+ + NADH -> 2 L-glutamate + NAD+  (cytosol)
   Genes: 1227814.3.2428_2.peg or 1227814.3.2856_2.peg or 1227814.3.3219_1.peg or 1227814.3.3220_2.peg
   MetaNetX MNXR31608

12. 1-pyrroline-5-carboxylate dehydrogenase, EC 1.5.1.12
   1-Pyrroline-5-carboxylate + 2 H2O + NAD+ -> L-glutamate + H+ + NADH  (cytosol)
   Genes: C202_RS19255
   MetaNetX MNXR69619

13. 1-pyrroline-5-carboxylate dehydrogenase, EC 1.5.1.12
   L-Glutamate 5-semialdehyde + H2O + NAD+ -> L-glutamate + 2 H+ + NADH  (cytosol)
   Genes: C202_RS19255
   MetaNetX MNXR32297

Genes: C202_RS11315, C202_RS17855, 1227814.3.2266.peg, C202_RS10010, WP_000111269.1, 1227814.3.3876_18.peg, C202_RS07085, WP_001697114.1, C202_RS16860, WP_001300904.1, WP_000978647.1, 1227814.3.1715_8.peg, C202_RS11650, WP_071594069.1, 1227814.3.1499.peg, 1227814.3.464.peg, C202_RS08495, C202_RS11590, C202_RS08490, 1227814.3.3980.peg, 1227814.3.2428_2.peg, 1227814.3.2856_2.peg, 1227814.3.3219_1.peg, 1227814.3.3220_2.peg, C202_RS19255

Subsystem: Glutamate metabolism